Transport in Pseudomonas aeruginosa
Subsystem of Pseudomonas_aeruginosa_H47921_SEED_model (liaochen1988/Source_code_for_Pseudomonas_Metabolomics_Paper), a genome-scale metabolic model of Pseudomonas aeruginosa. It holds 105 reactions and 134 genes.
The model file names no subsystems; reactions are grouped by the subsystem or pathway that their identifiers have in BiGG, VMH, KEGG or MetaCyc, so a group may be only a fragment of its pathway.

- H+ [extracellular_0] + Fumarate [extracellular_0] <=> H+ [cytosol_0] + Fumarate [cytosol_0]. Transport of dicarboxylates extracellular (EC 2.A.56.-.-), encoded by (fig|287.6621.peg.4809 or fig|287.6621.peg.6015) or fig|287.6621.peg.130.
- Urea [extracellular_0] <=> Urea [cytosol_0]. Urea transport via facilitate diffusion, encoded by fig|287.6621.peg.4095 or fig|287.6621.peg.1783.
- 2 H+ [cytosol_0] + H2 [cytosol_0] + Ubiquinone-8 [cytosol_0] => 2 H+ [extracellular_0] + Ubiquinol-8 [cytosol_0]. hydrogenase (ubiquinone-8: 2 protons) (EC 1.18.99.1), encoded by unknown genes and fig|287.6621.peg.1169 and unknown genes.
- Succinate [extracellular_0] + H+ [extracellular_0] <=> Succinate [cytosol_0] + H+ [cytosol_0]. Transport of succinate extracellular (EC 2.A.56.-.-), encoded by (fig|287.6621.peg.4809 or fig|287.6621.peg.6015) or fig|287.6621.peg.130.
- H2O [cytosol_0] + ATP [cytosol_0] + L-methionine R-oxide [extracellular_0] => ADP [cytosol_0] + Phosphate [cytosol_0] + H+ [cytosol_0] + L-methionine R-oxide [cytosol_0]. L-methionine R-oxide transport via ABC system, encoded by (fig|287.6621.peg.3025 or fig|287.6621.peg.6371) and (fig|287.6621.peg.6372 or fig|287.6621.peg.3027 or fig|287.6621.peg.1167) and unknown gene.
- H2O [cytosol_0] + ATP [cytosol_0] + Pb [cytosol_0] => ADP [cytosol_0] + Phosphate [cytosol_0] + H+ [cytosol_0] + Pb [extracellular_0]. Lead (Pb+2) ABC transporter, encoded by fig|287.6621.peg.2662 or fig|287.6621.peg.2670 or fig|287.6621.peg.1179 or fig|287.6621.peg.1449 or fig|287.6621.peg.2738.
- Glycine [extracellular_0] + H+ [extracellular_0] <=> Glycine [cytosol_0] + H+ [cytosol_0]. glycine transport in/out via proton symport (EC 2.A.3.1.-), encoded by fig|287.6621.peg.233.
- PPi [cytosol_0] + H+ [cytosol_0] => PPi [extracellular_0] + H+ [extracellular_0]. phosphate ABC transporter permease protein, encoded by fig|287.6621.peg.6060 or (fig|287.6621.peg.5075 or fig|287.6621.peg.550).
- Phosphoenolpyruvate [cytosol_0] + Salicin [extracellular_0] <=> Pyruvate [cytosol_0] + Salicin-6P [cytosol_0]. salicin transport via PEP:Pyr PTS, encoded by unknown genes and (fig|287.6621.peg.1581 or fig|287.6621.peg.1376).
- Phosphoenolpyruvate [cytosol_0] + GLUM [extracellular_0] <=> Pyruvate [cytosol_0] + D-Glucosamine phosphate [cytosol_0]. D-glucosamine transport via PEP:Pyr PTS, encoded by unknown gene and (fig|287.6621.peg.1581 or fig|287.6621.peg.1376).
- Phosphoenolpyruvate [cytosol_0] + D-Fructose [extracellular_0] <=> Pyruvate [cytosol_0] + D-fructose-1-phosphate [cytosol_0]. D-fructose transport via PEP:Pyr PTS, encoded by fig|287.6621.peg.1583 and fig|287.6621.peg.1581 and unknown gene and fig|287.6621.peg.1583 and (fig|287.6621.peg.1581 or fig|287.6621.peg.1376).
- Phosphoenolpyruvate [cytosol_0] + D-Mannitol [extracellular_0] <=> Pyruvate [cytosol_0] + D-mannitol-1-phosphate [cytosol_0]. mannitol transport via PEP:Pyr PTS, encoded by unknown genes and (fig|287.6621.peg.1376 or fig|287.6621.peg.1581) and unknown gene.
- Phosphoenolpyruvate [cytosol_0] + Maltose [extracellular_0] <=> Pyruvate [cytosol_0] + maltose-6-phosphate [cytosol_0]. maltose transport via PEP:Pyr PTS, encoded by unknown genes and (fig|287.6621.peg.1581 or fig|287.6621.peg.1376).
- Phosphoenolpyruvate [cytosol_0] + Sucrose [extracellular_0] <=> Pyruvate [cytosol_0] + 6-Phosphosucrose [cytosol_0]. sucrose transport via PEP:Pyr PTS, encoded by unknown gene and (fig|287.6621.peg.1376 or fig|287.6621.peg.1581) and unknown genes.
- Phosphoenolpyruvate [cytosol_0] + Dulcose [extracellular_0] <=> Pyruvate [cytosol_0] + Galactitol 1-phosphate [cytosol_0]. Galactitol transport via PEP:Pyr PTS, encoded by (fig|287.6621.peg.1376 or fig|287.6621.peg.1581) and unknown genes.
- Phosphoenolpyruvate [cytosol_0] + N-Acetyl-D-glucosamine [extracellular_0] <=> Pyruvate [cytosol_0] + N-Acetyl-D-glucosamine 6-phosphate [cytosol_0]. N-Acetyl-D-glucosamine transport via PEP:Pyr PTS, encoded by (fig|287.6621.peg.1581 or fig|287.6621.peg.1376) and unknown gene and fig|287.6621.peg.1375 and fig|287.6621.peg.1375.
- Phosphoenolpyruvate [cytosol_0] + Ursin [extracellular_0] <=> Pyruvate [cytosol_0] + Arbutin-6P [cytosol_0]. arbutin transport via PEP:Pyr PTS, encoded by unknown genes and (fig|287.6621.peg.1581 or fig|287.6621.peg.1376) and unknown genes.
- Phosphoenolpyruvate [cytosol_0] + Sorbitol [extracellular_0] <=> Pyruvate [cytosol_0] + Sorbitol 6-phosphate [cytosol_0]. D-sorbitol transport via PEP:Pyr PTS, encoded by unknown genes and (fig|287.6621.peg.1376 or fig|287.6621.peg.1581).
- Phosphoenolpyruvate [cytosol_0] + D-Mannose [extracellular_0] <=> Pyruvate [cytosol_0] + D-mannose-6-phosphate [cytosol_0]. D-mannose transport via PEP:Pyr PTS, encoded by unknown gene and (fig|287.6621.peg.1376 or fig|287.6621.peg.1581) and unknown genes.
- D-Glucose [extracellular_0] + Phosphoenolpyruvate [cytosol_0] <=> Pyruvate [cytosol_0] + D-glucose-6-phosphate [cytosol_0]. D glucose transport via PEP Pyr PTS, encoded by unknown gene and (fig|287.6621.peg.1376 or fig|287.6621.peg.1581) and unknown genes.
- Phosphoenolpyruvate [cytosol_0] + TRHL [extracellular_0] <=> Pyruvate [cytosol_0] + Trehalose 6-phosphate [cytosol_0]. trehalose transport via PEP:Pyr PTS, encoded by unknown gene and (fig|287.6621.peg.1581 or fig|287.6621.peg.1376) and unknown genes.
- H2O [cytosol_0] + ATP [cytosol_0] + Cd2+ [cytosol_0] => ADP [cytosol_0] + Phosphate [cytosol_0] + H+ [cytosol_0] + Cd2+ [extracellular_0]. Cadmium translocating P type ATPase (EC 3.6.3.3, 3.6.3.46, 3.A.3.-.-), encoded by fig|287.6621.peg.2662 or fig|287.6621.peg.2670 or fig|287.6621.peg.1179 or fig|287.6621.peg.1449 or fig|287.6621.peg.2738.
- H2O [cytosol_0] + ATP [cytosol_0] + Cbl [extracellular_0] => ADP [cytosol_0] + Phosphate [cytosol_0] + H+ [cytosol_0] + Cbl [cytosol_0]. Cob(1)alamin transport via ABC system (EC 3.6.3.33), encoded by unknown genes and (fig|287.6621.peg.4311 or fig|287.6621.peg.532) and unknown gene.
- H2O [cytosol_0] => H2O [extracellular_0]. H2Ot5, encoded by unknown gene.
- L-Glutamate [extracellular_0] + Na+ [extracellular_0] <=> L-Glutamate [cytosol_0] + Na+ [cytosol_0]. Naglutamate symport, encoded by fig|287.6621.peg.1984.
- H2O [cytosol_0] + D-Glucose [cytosol_0] + Ubiquinone-8 [extracellular_0] => H+ [cytosol_0] + GLCN [cytosol_0] + Ubiquinol-8 [extracellular_0]. Glucose dehydrogenase (ubiquinone-8 as acceptor), encoded by fig|287.6621.peg.4478 or fig|287.6621.peg.3083.
- H+ [extracellular_0] + Glycerol-3-phosphate [extracellular_0] <=> H+ [cytosol_0] + Glycerol-3-phosphate [cytosol_0]. glycerol-3-phosphate transport in via proton symport, encoded by fig|287.6621.peg.4016 or fig|287.6621.peg.6089.
- NADH [cytosol_0] + NADP [cytosol_0] + 2 H+ [extracellular_0] <=> NAD [cytosol_0] + NADPH [cytosol_0] + 2 H+ [cytosol_0]. NAD(P) transhydrogenase (EC 1.6.1.1), encoded by (fig|287.6621.peg.211 and unknown gene) or fig|287.6621.peg.2163.
- (R)-3-Hydroxybutanoate [extracellular_0] <=> (R)-3-Hydroxybutanoate [cytosol_0]. transport of (r)-3-hydroxybutanoate [extraorganism-cytosol](passive), encoded by fig|287.6621.peg.3485.
- NH3 [extracellular_0] <=> NH3 [cytosol_0]. Ammonia transport via diffusion, encoded by fig|287.6621.peg.6145 or fig|287.6621.peg.2114.
- L-Arginine [extracellular_0] + Ornithine [cytosol_0] <=> L-Arginine [cytosol_0] + Ornithine [extracellular_0]. arginine/ornithine antiporter, encoded by fig|287.6621.peg.6019.
- L-Arginine [extracellular_0] + H+ [extracellular_0] <=> L-Arginine [cytosol_0] + H+ [cytosol_0]. ARGt2, encoded by fig|287.6621.peg.5808.
- H2O [cytosol_0] + ATP [cytosol_0] + hexanesulfonate [extracellular_0] => ADP [cytosol_0] + Phosphate [cytosol_0] + H+ [cytosol_0] + hexanesulfonate [cytosol_0]. hexanesulfonate transport via ABC system, encoded by (fig|287.6621.peg.197 or fig|287.6621.peg.1679) and unknown gene and fig|287.6621.peg.198.
- Malonate [extracellular_0] + Na+ [extracellular_0] <=> Malonate [cytosol_0] + Na+ [cytosol_0]. transport of malonate [extraorganism-cytosol](secondary symport), encoded by fig|287.6621.peg.226 and fig|287.6621.peg.227.
- Nicotinamide ribonucleotide [extracellular_0] <=> Nicotinamide ribonucleotide [cytosol_0]. NMN permease, encoded by fig|287.6621.peg.3436.
- H+ [extracellular_0] + GABA [extracellular_0] <=> H+ [cytosol_0] + GABA [cytosol_0]. Proline specific permease, encoded by fig|287.6621.peg.140.
- H2O [cytosol_0] + ATP [cytosol_0] + L-Methionine [extracellular_0] => ADP [cytosol_0] + Phosphate [cytosol_0] + L-Methionine [cytosol_0] + H+ [cytosol_0]. nonpolar amino acid transporting ATPase (EC 3.6.3.22), encoded by unknown gene and (fig|287.6621.peg.1167 or fig|287.6621.peg.3027 or fig|287.6621.peg.6372) and (fig|287.6621.peg.6371 or fig|287.6621.peg.3025).
- 0.5 O2 [cytosol_0] + 2.5 H+ [cytosol_0] + Ubiquinol-8 [cytosol_0] => H2O [cytosol_0] + 2.5 H+ [extracellular_0] + Ubiquinone-8 [cytosol_0]. cytochrome oxidase bo3 (ubiquinol-8: 2.5 protons), encoded by fig|287.6621.peg.4263 or fig|287.6621.peg.4261 or fig|287.6621.peg.4260 or fig|287.6621.peg.4262 or (fig|287.6621.peg.1170 and fig|287.6621.peg.1169) or unknown genes and fig|287.6621.peg.4001) or unknown genes and fig|287.6621.peg.5219 and unknown genes.
- H2O [cytosol_0] + ATP [cytosol_0] + Zn2+ [extracellular_0] => ADP [cytosol_0] + Phosphate [cytosol_0] + Zn2+ [cytosol_0] + H+ [cytosol_0]. zinc transport via ABC system (EC 3.A.1.15.-, 7.2.2.s), encoded by unknown genes and fig|287.6621.peg.6367.
- H+ [extracellular_0] + Palmitate [extracellular_0] <=> H+ [cytosol_0] + Palmitate [cytosol_0]. Hexadecanoate transport via proton symport, encoded by fig|287.6621.peg.5389 or fig|287.6621.peg.3813 or fig|287.6621.peg.4294.
- H2O [cytosol_0] + ATP [cytosol_0] + L-Histidine [extracellular_0] => ADP [cytosol_0] + Phosphate [cytosol_0] + H+ [cytosol_0] + L-Histidine [cytosol_0]. ATP phosphohydrolase polar amino acid importing (EC 3.6.3.21), encoded by fig|287.6621.peg.2236 or fig|287.6621.peg.2234 or fig|287.6621.peg.2235.
- H2O [cytosol_0] + ATP [cytosol_0] + ethanesulfonate [extracellular_0] => ADP [cytosol_0] + Phosphate [cytosol_0] + H+ [cytosol_0] + ethanesulfonate [cytosol_0]. ethanesulfonate transport via ABC system, encoded by fig|287.6621.peg.198 and unknown gene and (fig|287.6621.peg.197 or fig|287.6621.peg.1679).
- H2O [cytosol_0] + ATP [cytosol_0] + Taurine [extracellular_0] => ADP [cytosol_0] + Phosphate [cytosol_0] + H+ [cytosol_0] + Taurine [cytosol_0]. ATP phosphohydrolase taurine importing (EC 3.6.3.36, 3.A.1.17.-), encoded by unknown gene and (fig|287.6621.peg.197 or fig|287.6621.peg.1679) and fig|287.6621.peg.198.
- H+ [extracellular_0] + D-Serine [extracellular_0] <=> H+ [cytosol_0] + D-Serine [cytosol_0]. D serine transport via proton symport (EC 2.A.3.1.-), encoded by fig|287.6621.peg.233.
- H2O [cytosol_0] + ATP [cytosol_0] + Spermidine [extracellular_0] => ADP [cytosol_0] + Phosphate [cytosol_0] + H+ [cytosol_0] + Spermidine [cytosol_0]. spermidine transport via ABC system (EC 3.6.3.31), encoded by fig|287.6621.peg.393 and unknown gene and fig|287.6621.peg.394 and fig|287.6621.peg.392 and unknown genes.
- L-Serine [extracellular_0] + H+ [extracellular_0] <=> L-Serine [cytosol_0] + H+ [cytosol_0]. SERt2 (EC 2.A.42.-.-), encoded by fig|287.6621.peg.233.
- H2O [cytosol_0] + ATP [cytosol_0] + D-Methionine [extracellular_0] => ADP [cytosol_0] + Phosphate [cytosol_0] + H+ [cytosol_0] + D-Methionine [cytosol_0]. D methionine transport via ABC system (EC 7.4.2.j), encoded by (fig|287.6621.peg.6372 or fig|287.6621.peg.1167 or fig|287.6621.peg.3027) and (fig|287.6621.peg.6371 or fig|287.6621.peg.3025) and unknown gene.
- Formate [cytosol_0] + 3 H+ [cytosol_0] + Ubiquinone-8 [cytosol_0] => CO2 [cytosol_0] + 2 H+ [extracellular_0] + Ubiquinol-8 [cytosol_0]. formate dehydrogenase (quinone-8: 2 protons) (EC 1.2.2.1), encoded by unknown genes and fig|287.6621.peg.5627 and fig|287.6621.peg.5626 and fig|287.6621.peg.5628 and unknown genes.
- L-Alanine [extracellular_0] + H+ [extracellular_0] <=> L-Alanine [cytosol_0] + H+ [cytosol_0]. L-alanine transport in via proton symport, encoded by fig|287.6621.peg.3123.
- H2O [cytosol_0] + ATP [cytosol_0] + Putrescine [extracellular_0] => ADP [cytosol_0] + Phosphate [cytosol_0] + H+ [cytosol_0] + Putrescine [cytosol_0]. putrescine transport via ABC system (EC 3.6.3.31), encoded by unknown genes and fig|287.6621.peg.393 and fig|287.6621.peg.392 and fig|287.6621.peg.394 and unknown gene.
- H+ [extracellular_0] + XAN [extracellular_0] <=> H+ [cytosol_0] + XAN [cytosol_0]. Xanthine ion-coupled transport (EC 2.A.40.-.-), encoded by fig|287.6621.peg.178.
- NADH [cytosol_0] + 4.5 H+ [cytosol_0] + Ubiquinone-8 [cytosol_0] <=> NAD [cytosol_0] + 3.5 H+ [extracellular_0] + Ubiquinol-8 [cytosol_0]. NADH dehydrogenase (ubiquinone-8 & 3.5 protons) (EC 1.6.5.3), encoded by fig|287.6621.peg.2597 and (fig|287.6621.peg.2605 or fig|287.6621.peg.3679) and fig|287.6621.peg.2602 and fig|287.6621.peg.2598 and fig|287.6621.peg.2603 and fig|287.6621.peg.2603 and fig|287.6621.peg.2599 and fig|287.6621.peg.2596 and (fig|287.6621.peg.2601 or fig|287.6621.peg.2600) and fig|287.6621.peg.2595 and fig|287.6621.peg.2593 and fig|287.6621.peg.2604 and fig|287.6621.peg.2594 and fig|287.6621.peg.2592.
- H+ [extracellular_0] + Allantoin [extracellular_0] <=> H+ [cytosol_0] + Allantoin [cytosol_0]. allantoin transport in via proton symport, encoded by fig|287.6621.peg.544.
- H+ [extracellular_0] + D-Alanine [extracellular_0] <=> H+ [cytosol_0] + D-Alanine [cytosol_0]. D alanine transport via proton symport (EC 2.A.3.1.-), encoded by fig|287.6621.peg.233 or fig|287.6621.peg.3123 or (unknown gene and fig|287.6621.peg.233).
- H+ [extracellular_0] + Cytosine [extracellular_0] <=> H+ [cytosol_0] + Cytosine [cytosol_0]. cytosine transport in via proton symport, encoded by (fig|287.6621.peg.536 and unknown gene) or fig|287.6621.peg.544.
- H2O [cytosol_0] + ATP [cytosol_0] + K+ [extracellular_0] => ADP [cytosol_0] + Phosphate [cytosol_0] + H+ [cytosol_0] + K+ [cytosol_0]. K importing ATPase (EC 3.6.3.10, 3.6.3.12, 7.2.2.d), encoded by fig|287.6621.peg.3948 or fig|287.6621.peg.3949 or fig|287.6621.peg.3947.
- H+ [extracellular_0] + Thiamin [extracellular_0] <=> H+ [cytosol_0] + Thiamin [cytosol_0]. Thiamine transporter, encoded by fig|287.6621.peg.544.
- H+ [extracellular_0] + L-Lactate [extracellular_0] <=> H+ [cytosol_0] + L-Lactate [cytosol_0]. L-lactate reversible transport via proton symport, encoded by fig|287.6621.peg.5584.
- H2O [cytosol_0] + ATP [cytosol_0] + Isethionate [extracellular_0] => ADP [cytosol_0] + Phosphate [cytosol_0] + H+ [cytosol_0] + Isethionate [cytosol_0]. Isethionate transport via ABC system, encoded by (fig|287.6621.peg.1679 or fig|287.6621.peg.197) and unknown gene and fig|287.6621.peg.198.
- H2O [cytosol_0] + ATP [cytosol_0] + butanesulfonate [extracellular_0] => ADP [cytosol_0] + Phosphate [cytosol_0] + H+ [cytosol_0] + butanesulfonate [cytosol_0]. butanesulfonate transport via ABC system, encoded by fig|287.6621.peg.198 and (fig|287.6621.peg.1679 or fig|287.6621.peg.197) and unknown gene.
- Phosphate [cytosol_0] + H+ [cytosol_0] => Phosphate [extracellular_0] + H+ [extracellular_0]. Inorganic phosphate transporter (EC 2.A.20.-.-), encoded by fig|287.6621.peg.6060 or (fig|287.6621.peg.5075 or fig|287.6621.peg.550).
- L-Tryptophan [extracellular_0] + H+ [extracellular_0] <=> L-Tryptophan [cytosol_0] + H+ [cytosol_0]. L-tryptophan transport in via proton symport (EC 2.A.3.1.-), encoded by fig|287.6621.peg.6296 or (fig|287.6621.peg.2154 or fig|287.6621.peg.4828).
- H2O [cytosol_0] + ATP [cytosol_0] + Sulfate [extracellular_0] => ADP [cytosol_0] + Phosphate [cytosol_0] + Sulfate [cytosol_0] + H+ [cytosol_0]. sulfate transporting ATPase (EC 3.6.3.25), encoded by fig|287.6621.peg.317 and fig|287.6621.peg.319 and fig|287.6621.peg.318 and fig|287.6621.peg.316.
- Sulfate [extracellular_0] + H+ [extracellular_0] <=> Sulfate [cytosol_0] + H+ [cytosol_0]. sulfate transport in via proton symport (EC 2.A.53.-.-), encoded by fig|287.6621.peg.2799 or fig|287.6621.peg.29 or fig|287.6621.peg.6466.
- H2O [cytosol_0] + ATP [cytosol_0] + fe3 [extracellular_0] => ADP [cytosol_0] + Phosphate [cytosol_0] + H+ [cytosol_0] + fe3 [cytosol_0]. ATP phosphohydrolase ferric ion transporting (EC 3.6.3.30, 7.2.2.e), encoded by unknown gene.
- H+ [cytosol_0] + Na+ [extracellular_0] <=> H+ [extracellular_0] + Na+ [cytosol_0]. Proton sodium antiport, encoded by fig|287.6621.peg.1398 or fig|287.6621.peg.1479 or (unknown gene and fig|287.6621.peg.1479).
- 2 H+ [cytosol_0] + Nitrate [cytosol_0] + Menaquinol 8 [cytosol_0] <=> H2O [cytosol_0] + 2 H+ [extracellular_0] + Nitrite [cytosol_0] + Menaquinone 8 [cytosol_0]. Nitrate reductase (Menaquinol-8), encoded by fig|287.6621.peg.3795 or (fig|287.6621.peg.1229 and fig|287.6621.peg.1227 and fig|287.6621.peg.1230 and fig|287.6621.peg.1228).
- H+ [extracellular_0] + Myristic acid [extracellular_0] <=> H+ [cytosol_0] + Myristic acid [cytosol_0]. Tetradecanoate transport via proton symport, encoded by fig|287.6621.peg.3813 or fig|287.6621.peg.4294 or fig|287.6621.peg.5389.
- Mn2+ [extracellular_0] + H+ [extracellular_0] => Mn2+ [cytosol_0] + H+ [cytosol_0]. manganese transport in via proton symport (EC 2.A.55.-.-), encoded by fig|287.6621.peg.4930 or fig|287.6621.peg.5121.
- Co2+ [cytosol_0] <=> Co2+ [extracellular_0]. cobalt transport in/out via permease (no H+), encoded by fig|287.6621.peg.3803 or fig|287.6621.peg.3689 or fig|287.6621.peg.6124.
- 2 H+ [cytosol_0] + Nitrate [cytosol_0] + Ubiquinol-8 [cytosol_0] => H2O [cytosol_0] + 2 H+ [extracellular_0] + Nitrite [cytosol_0] + Ubiquinone-8 [cytosol_0]. Nitrate reductase (Ubiquinol-8) (EC 1.7.99.4), encoded by (fig|287.6621.peg.1229 and fig|287.6621.peg.1227 and fig|287.6621.peg.1230 and fig|287.6621.peg.1228) or unknown genes and fig|287.6621.peg.4412 and fig|287.6621.peg.4413).
- H2O [cytosol_0] + ATP [cytosol_0] + L-Methionine S-oxide [extracellular_0] => ADP [cytosol_0] + Phosphate [cytosol_0] + H+ [cytosol_0] + L-Methionine S-oxide [cytosol_0]. L-methionine S-oxide transport via ABC system, encoded by (fig|287.6621.peg.6371 or fig|287.6621.peg.3025) and (fig|287.6621.peg.1167 or fig|287.6621.peg.3027 or fig|287.6621.peg.6372) and unknown gene.
- H2O [cytosol_0] + ATP [cytosol_0] + Hg2+ [cytosol_0] => ADP [cytosol_0] + Phosphate [cytosol_0] + H+ [cytosol_0] + Hg2+ [extracellular_0]. Mercury (Hg+2) ABC transporter, encoded by fig|287.6621.peg.2670 or fig|287.6621.peg.2662 or fig|287.6621.peg.1449 or fig|287.6621.peg.2738 or fig|287.6621.peg.1179.
- H+ [extracellular_0] + Aminoethanol [extracellular_0] <=> H+ [cytosol_0] + Aminoethanol [cytosol_0]. ethanolamine transport in/out via proton symport (EC 2.A.3.5.-), encoded by fig|287.6621.peg.1050.
- H2O [cytosol_0] + ATP [cytosol_0] + L-Cysteate [extracellular_0] => ADP [cytosol_0] + Phosphate [cytosol_0] + H+ [cytosol_0] + L-Cysteate [cytosol_0]. cysteate transport via ABC system, encoded by fig|287.6621.peg.198 and (fig|287.6621.peg.197 or fig|287.6621.peg.1679) and unknown gene.
- Phosphate [extracellular_0] + 3 Na+ [extracellular_0] <=> Phosphate [cytosol_0] + 3 Na+ [cytosol_0]. phosphate transport inout via three Na symporter (EC 2.A.58.-.-), encoded by fig|287.6621.peg.6339 or fig|287.6621.peg.5639.
- H2O [cytosol_0] + ATP [cytosol_0] + MOPS [extracellular_0] => ADP [cytosol_0] + Phosphate [cytosol_0] + H+ [cytosol_0] + MOPS [cytosol_0]. MOPS transport via ABC system, encoded by fig|287.6621.peg.198 and (fig|287.6621.peg.1679 or fig|287.6621.peg.197) and unknown gene.
- 0.5 O2 [cytosol_0] + 2 H+ [cytosol_0] + Menaquinol 8 [cytosol_0] => H2O [cytosol_0] + 2 H+ [extracellular_0] + Menaquinone 8 [cytosol_0]. cytochrome oxidase bd (menaquinol-8: 2 protons), encoded by fig|287.6621.peg.4263 or fig|287.6621.peg.1169 or fig|287.6621.peg.5219 or fig|287.6621.peg.4261 or fig|287.6621.peg.1170 or fig|287.6621.peg.4001 or fig|287.6621.peg.4260 or fig|287.6621.peg.4262.
- H+ [extracellular_0] + HYXN [extracellular_0] <=> H+ [cytosol_0] + HYXN [cytosol_0]. Hypoxanthine ion-coupled transport, encoded by fig|287.6621.peg.4070 or fig|287.6621.peg.5531.
- H2O [cytosol_0] + ATP [cytosol_0] + Sulfoacetate [extracellular_0] => ADP [cytosol_0] + Phosphate [cytosol_0] + H+ [cytosol_0] + Sulfoacetate [cytosol_0]. sulfoacetate transport via ABC system, encoded by fig|287.6621.peg.198 and unknown gene and (fig|287.6621.peg.197 or fig|287.6621.peg.1679).
- 0.5 O2 [cytosol_0] + 6 H+ [cytosol_0] + 2 Cytochrome c2+ [cytosol_0] <=> H2O [cytosol_0] + 4 H+ [extracellular_0] + 2 Cytochrome c3+ [cytosol_0]. cytochrome-c oxidase (H+/e- = 2) (EC 1.9.3.1), encoded by unknown gene and fig|287.6621.peg.119 and fig|287.6621.peg.116 and fig|287.6621.peg.117.
- H2O [cytosol_0] + ATP [cytosol_0] + H2S2O3 [extracellular_0] => ADP [cytosol_0] + Phosphate [cytosol_0] + H+ [cytosol_0] + H2S2O3 [cytosol_0]. thiosulfate transport via ABC system (EC 3.6.3.25, 7.3.2.d), encoded by fig|287.6621.peg.319 or fig|287.6621.peg.316.
- H+ [extracellular_0] + L-Tyrosine [extracellular_0] <=> H+ [cytosol_0] + L-Tyrosine [cytosol_0]. TYRt6 (EC 2.A.3.1.-), encoded by fig|287.6621.peg.4828 or fig|287.6621.peg.2154.
- O2 [extracellular_0] <=> O2 [cytosol_0]. O2 transport via diffusion, encoded by unknown gene.
- H+ [extracellular_0] + Choline [extracellular_0] <=> H+ [cytosol_0] + Choline [cytosol_0]. choline transport via proton symport, encoded by fig|287.6621.peg.6234 or fig|287.6621.peg.1165.
- H2O [cytosol_0] + ATP [cytosol_0] + methanesulfonate [extracellular_0] => ADP [cytosol_0] + Phosphate [cytosol_0] + H+ [cytosol_0] + methanesulfonate [cytosol_0]. methanesulfonate transport via ABC system, encoded by (fig|287.6621.peg.197 or fig|287.6621.peg.1679) and unknown gene and fig|287.6621.peg.198.
- H+ [extracellular_0] + Uracil [extracellular_0] <=> H+ [cytosol_0] + Uracil [cytosol_0]. Uracil permease (EC 2.A.40.-.-), encoded by fig|287.6621.peg.544 or fig|287.6621.peg.5456.
- H+ [extracellular_0] + ocdca [extracellular_0] <=> H+ [cytosol_0] + ocdca [cytosol_0]. Octadecanoate transport via proton symport, encoded by fig|287.6621.peg.4294 or fig|287.6621.peg.3813 or fig|287.6621.peg.5389.
- K+ [extracellular_0] <=> K+ [cytosol_0]. Potassium uptake (EC 1.A.1.-.-), encoded by fig|287.6621.peg.5955 or fig|287.6621.peg.4188.
- L-Phenylalanine [extracellular_0] + H+ [extracellular_0] <=> L-Phenylalanine [cytosol_0] + H+ [cytosol_0]. PHEt6 (EC 2.A.3.1.-), encoded by (fig|287.6621.peg.4828 or fig|287.6621.peg.2154) and unknown gene.
- H+ [extracellular_0] + L-Malate [extracellular_0] <=> H+ [cytosol_0] + L-Malate [cytosol_0]. Maltose permease MAL31 (EC 2.A.56.-.-), encoded by fig|287.6621.peg.130.
- CO2 [extracellular_0] <=> CO2 [cytosol_0]. CO2 transporter via diffusion, encoded by unknown gene.
- 4-Hydroxy-benzylalcohol [cytosol_0] => 4-Hydroxy-benzylalcohol [extracellular_0]. transport of 4-hydroxybenzyl alcohol [extraorganism-cytosol](passive), encoded by unknown gene.
- Cl- [extracellular_0] => Cl- [cytosol_0]. chlorideion transport out via diffusion, encoded by unknown gene.
- Ca2+ [extracellular_0] + H+ [cytosol_0] => H+ [extracellular_0] + Ca2+ [cytosol_0]. calcium transport in/out via proton antiporter (EC 2.A.19.-.-), encoded by unknown gene.
- L-Proline [extracellular_0] + Na+ [extracellular_0] <=> L-Proline [cytosol_0] + Na+ [cytosol_0]. NaProline L symporter, encoded by fig|287.6621.peg.4959.
- L-Proline [cytosol_0] <=> L-Proline [extracellular_0]. EX_pro_L_e, encoded by fig|287.6621.peg.6229.
- H+ [extracellular_0] + L-Proline [extracellular_0] <=> H+ [cytosol_0] + L-Proline [cytosol_0]. L-proline transport in via proton symport, encoded by fig|287.6621.peg.6229.
- L-Lysine [extracellular_0] + H+ [extracellular_0] + Cadaverine [cytosol_0] <=> L-Lysine [cytosol_0] + H+ [cytosol_0] + Cadaverine [extracellular_0]. Lysine/Cadaverine antiporter, encoded by fig|287.6621.peg.3750.
- L-Lysine [extracellular_0] + H+ [extracellular_0] <=> L-Lysine [cytosol_0] + H+ [cytosol_0]. L-lysine reversible transport via proton symport, encoded by fig|287.6621.peg.5435.
- L-Lysine [cytosol_0] + H+ [extracellular_0] <=> L-Lysine [extracellular_0] + H+ [cytosol_0]. L lysine transport out via proton antiport reversible, encoded by fig|287.6621.peg.2516 or fig|287.6621.peg.2244 or fig|287.6621.peg.923 or fig|287.6621.peg.1474.
- H2O [cytosol_0] + ATP [cytosol_0] + Cu2+ [extracellular_0] => ADP [cytosol_0] + Phosphate [cytosol_0] + Cu2+ [cytosol_0] + H+ [cytosol_0]. Copper transport via ABC system, encoded by fig|287.6621.peg.1179 or fig|287.6621.peg.1449 or fig|287.6621.peg.2738 or fig|287.6621.peg.4039 or fig|287.6621.peg.2662 or fig|287.6621.peg.2670.
- H2O [cytosol_0] + ATP [cytosol_0] + Cu2+ [cytosol_0] => ADP [cytosol_0] + Phosphate [cytosol_0] + Cu2+ [extracellular_0] + H+ [cytosol_0]. Copper transporting ATPase (EC 3.6.3.-, 3.6.3.4, 3.A.3.-.-), encoded by fig|287.6621.peg.2662 or fig|287.6621.peg.2670 or fig|287.6621.peg.1179 or fig|287.6621.peg.1449 or fig|287.6621.peg.2738 or fig|287.6621.peg.4039.
- H2O [cytosol_0] + ATP [cytosol_0] + Mg [extracellular_0] => ADP [cytosol_0] + Phosphate [cytosol_0] + H+ [cytosol_0] + Mg [cytosol_0]. Mg2 importing ATPase (EC 3.6.3.2, 7.2.2.m), encoded by unknown gene.
- Mg [cytosol_0] <=> Mg [extracellular_0]. magnesium transport in/out via permease (no H+) (EC 1.A.35.-.-), encoded by fig|287.6621.peg.3689 or fig|287.6621.peg.6124 or fig|287.6621.peg.3803.

Genes: fig|287.6621.peg.4809, fig|287.6621.peg.6015, fig|287.6621.peg.130, fig|287.6621.peg.4095, fig|287.6621.peg.1783, fig|287.6621.peg.1169, fig|287.6621.peg.3025, fig|287.6621.peg.6371, fig|287.6621.peg.6372, fig|287.6621.peg.3027, fig|287.6621.peg.1167, fig|287.6621.peg.2662, fig|287.6621.peg.2670, fig|287.6621.peg.1179, fig|287.6621.peg.1449, fig|287.6621.peg.2738, fig|287.6621.peg.233, fig|287.6621.peg.6060, fig|287.6621.peg.5075, fig|287.6621.peg.550, fig|287.6621.peg.1581, fig|287.6621.peg.1376, fig|287.6621.peg.4959, fig|287.6621.peg.4311, fig|287.6621.peg.532, fig|287.6621.peg.3750, fig|287.6621.peg.1583, fig|287.6621.peg.1984, fig|287.6621.peg.4478, fig|287.6621.peg.3083, fig|287.6621.peg.4039, fig|287.6621.peg.4016, fig|287.6621.peg.6089, fig|287.6621.peg.211, fig|287.6621.peg.2163, fig|287.6621.peg.3485, fig|287.6621.peg.6145, fig|287.6621.peg.2114, fig|287.6621.peg.6019, fig|287.6621.peg.197, fig|287.6621.peg.1679, fig|287.6621.peg.198, fig|287.6621.peg.226, fig|287.6621.peg.227, fig|287.6621.peg.3436, fig|287.6621.peg.140, fig|287.6621.peg.4263, fig|287.6621.peg.4261, fig|287.6621.peg.4260, fig|287.6621.peg.4262, fig|287.6621.peg.1170, fig|287.6621.peg.4001, fig|287.6621.peg.5219, fig|287.6621.peg.6367, fig|287.6621.peg.5389, fig|287.6621.peg.3813, fig|287.6621.peg.4294, fig|287.6621.peg.2236, fig|287.6621.peg.2234, fig|287.6621.peg.2235, fig|287.6621.peg.393, fig|287.6621.peg.394, fig|287.6621.peg.392, fig|287.6621.peg.5808, fig|287.6621.peg.1375, fig|287.6621.peg.5627, fig|287.6621.peg.5626, fig|287.6621.peg.5628, fig|287.6621.peg.3123, fig|287.6621.peg.178, fig|287.6621.peg.2597, fig|287.6621.peg.2605, fig|287.6621.peg.3679, fig|287.6621.peg.2602, fig|287.6621.peg.2598, fig|287.6621.peg.2603, fig|287.6621.peg.2599, fig|287.6621.peg.2596, fig|287.6621.peg.2601, fig|287.6621.peg.2600, fig|287.6621.peg.2595, fig|287.6621.peg.2593, fig|287.6621.peg.2604, fig|287.6621.peg.2594, fig|287.6621.peg.2592, fig|287.6621.peg.544, fig|287.6621.peg.536, fig|287.6621.peg.3948, fig|287.6621.peg.3949, fig|287.6621.peg.3947, fig|287.6621.peg.5584, fig|287.6621.peg.5435, fig|287.6621.peg.6296, fig|287.6621.peg.2154, fig|287.6621.peg.4828, fig|287.6621.peg.317, fig|287.6621.peg.319, fig|287.6621.peg.318, fig|287.6621.peg.316, fig|287.6621.peg.6229, fig|287.6621.peg.1398, fig|287.6621.peg.1479, fig|287.6621.peg.3795, fig|287.6621.peg.1229, fig|287.6621.peg.1227, fig|287.6621.peg.1230, fig|287.6621.peg.1228, fig|287.6621.peg.4930, fig|287.6621.peg.5121, fig|287.6621.peg.3803, fig|287.6621.peg.3689, fig|287.6621.peg.6124, fig|287.6621.peg.4412, fig|287.6621.peg.4413, fig|287.6621.peg.1050, fig|287.6621.peg.6339, fig|287.6621.peg.5639, fig|287.6621.peg.4070, fig|287.6621.peg.5531, fig|287.6621.peg.2799, fig|287.6621.peg.29, fig|287.6621.peg.6466, fig|287.6621.peg.119, fig|287.6621.peg.116, fig|287.6621.peg.117, fig|287.6621.peg.6234, fig|287.6621.peg.1165, fig|287.6621.peg.5456, fig|287.6621.peg.5955, fig|287.6621.peg.4188, fig|287.6621.peg.2516, fig|287.6621.peg.2244, fig|287.6621.peg.923, fig|287.6621.peg.1474